The Consensus Genome-Scale Metabolic Model of Yeast (hongzhonglu/digital_cell_course): Riboflavin metabolism
Organism: Saccharomyces cerevisiae S288C
11 reactions and 9 genes.

1. 3,4-dihydroxy-2-butanone-4-phosphate synthase (r_0038), EC 4.1.99.12
   D-ribulose 5-phosphate -> 2-hydroxy-3-oxobutyl phosphate + formate + H+  (cytoplasm)
   Genes: RIB3 [YDR487C]
   Evidence: PMID 12595523
   KEGG R07281; MetaNetX MNXR97178

2. riboflavin synthase (r_0967), EC 2.5.1.78
   2-hydroxy-3-oxobutyl phosphate + 5-amino-6-(D-ribitylamino)uracil -> 6,7-dimethyl-8-(1-D-ribityl)lumazine + H+ + 2 H2O + phosphate  (cytoplasm)
   Genes: RIB4 [YOL143C]
   KEGG R04457; MetaNetX MNXR97501
   Note: model.S(601,738) curated (PR #222)

3. riboflavin synthase (r_0968), EC 2.5.1.9
   2 6,7-dimethyl-8-(1-D-ribityl)lumazine + H+ -> 5-amino-6-(D-ribitylamino)uracil + riboflavin  (cytoplasm)
   Genes: RIB5 [YBR256C]
   KEGG R00066; MetaNetX MNXR103430
   Note: model.S(601,739) curated (PR #222)

4. riboflavin kinase (r_0965), EC 2.7.1.26
   ATP + riboflavin -> ADP + FMN + H+  (cytoplasm)
   Genes: FMN1 [YDR236C]
   KEGG R00549; MetaNetX MNXR103429

5. FMN adenylyltransferase (r_0440), EC 2.7.7.2
   ATP + FMN + H+ -> diphosphate + FAD  (cytoplasm)
   Genes: FAD1 [YDL045C]
   KEGG R00161; MetaNetX MNXR95501

6. riboflavin-5-phosphate phosphohydrolase (r_4216), EC 3.1.3.2
   FMN + H2O <-> phosphate + riboflavin  (cytoplasm)
   Genes: DIA3 [YDL024C]
   KEGG R00548; MetaNetX MNXR95393
   Note: added after new annotation (PR #142)

7. GTP cyclohydrolase II (r_0525), EC 3.5.4.25
   GTP + 3 H2O -> 2,5-diamino-4-hydroxy-6-(5-phosphoribosylamino)pyrimidine + diphosphate + formate + 2 H+  (cytoplasm)
   Genes: RIB1 [YBL033C]
   KEGG R00425; MetaNetX MNXR100455

8. 2,5-diamino-6-ribosylamino-4(3H)-pyrimidinone 5'-phosphate reductase (NADPH) (r_0015), EC 1.1.1.302
   2,5-diamino-4-hydroxy-6-(5-phosphoribosylamino)pyrimidine + H+ + NADPH -> 2,5-diamino-6-(5-phosphono)ribitylamino-4(3H)-pyrimidinone + NADP(+)  (cytoplasm)
   Genes: RIB7 [YBR153W]
   Evidence: PMID 9068650
   KEGG R09376; MetaNetX MNXR112804

9. 2,5-diamino-6-ribitylamino-4(3H)-pyrimidinone 5'-phosphate deaminase (r_0014), EC 3.5.4.26, 5.4.99.28
   2,5-diamino-6-(5-phosphono)ribitylamino-4(3H)-pyrimidinone + H+ + H2O -> 5-amino-6-(5-phosphoribitylamino)uracil + ammonium  (cytoplasm)
   Genes: RIB2 [YOL066C]
   Evidence: PMID 9068650
   KEGG R09377; MetaNetX MNXR112805
   Note: KEGG ID curated (PR #220)

10. pyrimidine phosphatase (r_2030)
   5-amino-6-(5-phosphoribitylamino)uracil + H2O -> 5-amino-6-(D-ribitylamino)uracil + phosphate  (cytoplasm)
   KEGG R07280; MetaNetX MNXR96145

11. riboflavin kinase (r_0966), EC 2.7.1.26
   ATP + riboflavin -> ADP + FMN + H+  (mitochondrion)
   Genes: FMN1 [YDR236C]
   KEGG R00549; MetaNetX MNXR103429